SRR9220579.asm1 (Gibbons-Lab/2021_microbiome_course_data): genome-scale metabolic model of an organism or community that the file does not name
File SRR9220579.asm1.xml.gz in the GitHub repository Gibbons-Lab/2021_microbiome_course_data.
Description: This model was built with CarveMe version 1.5.1

The model has 4065 reactions, 2249 metabolites and 1701 genes. Metabolites by compartment: cytosol 1300, periplasm 480, extracellular space 469.
The model file names no subsystems; reactions are grouped by the subsystem or pathway that their identifiers have in BiGG, VMH, KEGG or MetaCyc, so a group may be only a fragment of its pathway.

Subsystems (reactions, genes):
- Exchange and demand reactions: 464, 0
- Transport, Inner Membrane: 411, 337
- Transport, Outer Membrane Porin: 286, 12
- Transport: 231, 281
- Alternate Carbon Metabolism: 211, 249
- Cofactor and Prosthetic Group Biosynthesis: 168, 196
- Glycerophospholipid metabolism: 162, 29
- Nucleotide Salvage Pathway: 151, 122
- Fatty Acid Metabolism: 142, 20
- Inorganic Ion Transport and Metabolism: 110, 117
- Transport, Outer Membrane: 94, 27
- PHAs Metabolism: 73, 3
- Transport, extracellular: 70, 82
- Oxidative Phosphorylation: 60, 123
- Arginine and proline metabolism: 58, 53
- Reactions with no subsystem: 57, 49
- Membrane Lipid Metabolism: 57, 24
- Cell Envelope Biosynthesis: 53, 41
- Nucleotide Metabolism: 48, 20
- Amino Acid Metabolism: 47, 22
- Murein Recycling: 38, 47
- Methionine Metabolism: 33, 32
- Glycolysis / Gluconeogenesis: 31, 64
- Purine and Pyrimidine Biosynthesis: 31, 43
- Nitrogen metabolism: 27, 33
- Tyrosine, Tryptophan, and Phenylalanine Metabolism: 27, 43
- Valine, leucine, and isoleucine metabolism: 23, 36
- Transport, ABC system: 23, 28
- Cofactor and Prosthetic Group Metabolism: 22, 30
- Pyruvate metabolism: 21, 49
- Amino acids and related molecules: 21, 20
- Alternate Carbon and Nitrogen source, Amines and Polyamines Metabolism: 21, 14
- Cysteine Metabolism: 20, 43
- Citric Acid Cycle: 19, 44
- Carbohydrates and related molecules: 19, 16
- Transport, solvent extrusion: 19, 10
- Threonine and Lysine Metabolism: 18, 38
- Glycine and Serine Metabolism: 17, 33
- Folate Metabolism: 17, 24
- Butanoate metabolism: 16, 23
- Murein Biosynthesis: 16, 20
- Histidine metabolism: 15, 16
- Pentose phosphate pathway: 15, 29
- Alternate Carbon and Nitrogen source, Dipeptide Metabolism: 14, 2
- Starch and sucrose metabolism: 14, 14
- ATP-driven transport: 13, 19
- Energy Production and Conversion: 12, 10
- Valine, leucine and isoleucine degradation: 12, 17
- Purine metabolism: 11, 11
- Alanine and Aspartate Metabolism: 11, 22
- Lysine metabolism: 11, 11
- Iron uptake and metabolism: 11, 10
- Xenobiotic tolerance: 11, 5
- Carbohydrate Metabolism: 10, 8
- Secondary transporters: 10, 11
- Alternate Carbon and Nitrogen source, D Amino acids Metabolism: 9, 2
- 4 hydroxyphenylacetate catabolism: 9, 6
- Aromatic Compounds Degradation, Toluene Pathway: 9, 1
- Fructose and mannose metabolism: 9, 15
- Lipids: 9, 12
- Phenylalanine, tyrosine and tryptophan biosynthesis: 9, 10
- Glutamate metabolism: 9, 22
- Central Metabolism: 8, 12
- Methylglyoxal Metabolism: 8, 16
- Fatty Acid Degradation: 8, 13
- Vitamins and Cofactor Biosynthesis: 8, 6
- Lipid Metabolism: 8, 7
- Aromatic Compound degradation: 8, 7
- Pyrimidine metabolism: 8, 7
- Phosphate and sulfur: 8, 3
- Anaplerotic Reactions: 8, 11
- Metabolite Repair: 8, 2
- Alternate Carbon, Levulinate Metabolism: 7, 2
- Nucleotides: 7, 7
- Glycine, serine and threonine metabolism: 7, 15
- Energy Metabolism: 7, 15
- Fatty acid activation: 7, 8
- Glyoxylate Metabolism: 6, 12
- Aromatic Compounds Degradation, Nicotinic acid pathway: 6, 2
- Lysine biosynthesis: 6, 4
- Propanoate metabolism: 6, 5
- Heavy Metal Tolerance: 6, 3
- Terpenoid backbone biosynthesis: 6, 4
- NAD Metabolism: 6, 7
- Polyprenyl Metabolism: 6, 4
- Aromatic Acid Breakdown: 5, 9
- Nucleotides and nucleic acids: 5, 6
- Transport of unknown mechanism: 5, 1
- Redox Metabolism: 5, 9
- Sulfur metabolism: 5, 5
- PEP-dependent transporter: 5, 15
- Galactose metabolism: 5, 4
- Membrane bioenergetics: 5, 16
- Glyoxylate and dicarboxylate metabolism: 5, 12
- Folate biosynthesis: 5, 6
- Tyrosine metabolism: 5, 3
- Selenoamino acid metabolism: 4, 6
- Thiamine metabolism: 4, 3
- TCA cycle: 4, 8
- Sterol Biosynthesis: 4, 1
- Fatty acid synthesis: 4, 7
- Xylan Metabolism: 4, 1
- Phenylalanine metabolism: 4, 4
- Glycolysis: 3, 3
- Aromatic Compounds Degradation, B Ketoadipate pathway: 3, 5
- Riboflavin metabolism: 3, 7
- Phosphonate and phosphinate metabolism: 3, 1
- Purine metabolism (De novo): 3, 4
- Glycerolipid metabolism: 3, 10
- Tryptophan metabolism: 3, 7
- Vitamin B12 and protoheme metabolism: 3, 2
- Other Amino Acid Metabolism: 3, 3
- Nicotinate and nicotinamide metabolism: 3, 3
- Cell Envelope Biosynthesis, Cellulose Metabolism: 3, 5
- Lysine degradation: 3, 4
- One carbon pool by folate: 3, 5
- Oxidoreduction of electron transfer metabolites: 3, 4
- Alternate Carbon source: 3, 4
- Glutathione metabolism: 3, 5
- Respiratory chain: 3, 11
- Inorganic polyphosphates metabolism: 3, 2
- Channel-type facilitator: 3, 11
- Cell Wall/Membrane/Envelope Metabolism: 3, 3
- Inositol phosphate metabolism: 3, 4
- Pantothenate and CoA biosynthesis: 2, 2
- Ubiquinone and other terpenoid-quinone biosynthesis: 2, 2
- penicillin breakdown: 2, 4
- Coenzymes and prosthetic groups: 2, 2
- Stickland Reaction: 2, 2
- beta-Alanine metabolism: 2, 2
- Alternate Carbon and Nitrogen source, Ectoine Metabolism: 2, 2
- ROS Detoxification: 2, 4
- Glycerolipid Synthesis: 2, 2
- Sulfite metabolism: 2, 4
- Aromatic Compounds Degradation, Phenylacetyl CoA Catabolom: 2, 1
- Putative Transporters: 2, 2
- Glucan Metabolism: 2, 1
- Mannan Metabolism: 2, 0
- Mannitol Metabolism: 2, 1
- Nitrite metabolism: 2, 2
- Biomass and maintenance functions: 2, 2
- Gluconeogenesis: 2, 4
- Aminosugar metabolism: 2, 4
- Alternate Carbon: 1, 1
- Alanine, aspartate and glutamate metabolism: 1, 2
- Benzoate degradation: 1, 2
- Urea cycle and metabolism of amino groups: 1, 1
- Cofactor and Prosthetic Group Biosynthesis, Thiamine Metabolism: 1, 0
- PHB byosynthesis: 1, 1
- Aminosugars metabolism: 1, 1
- Amino acid metabolism: Valine, Leucine and Isoleucine biosynthesis: 1, 3
- Alternate Carbon, Butanediol Metabolism: 1, 2
- Vitamins & Cofactor Biosynthesis: 1, 0
- Amino acid metabolism: Cysteine and Methionine metabolism: 1, 1
- IMP Biosynthesis: 1, 2
- Ubiquinone Biosynthesis: 1, 1
- Cofactor and Prosthetic Group Biosynthesis, Pantothenate and CoA Biosynthesis: 1, 1
- Urea cycle/amino group metabolism: 1, 1
- ARG transport: 1, 2
- Other function: 1, 1
- Carbon metabolism: 1, 2
- UTP/CTP de novo Synthesis: 1, 1
- Alternate Carbon, Ascorbate and Aldarate Metabolism: 1, 1
- Pyrimidine catabolism: 1, 2
- Methionine Salvage: 1, 0
- Methane metabolism: 1, 11
- Photosynthesis: 1, 2
- Cholesterol metabolism: 1, 3
- Calvin cycle/Pentose phosphate pathway: 1, 1
- Hydrogen production: 1, 2
- Phenylacetyl-CoA pathway: 1, 1
- Teichoic acid biosynthesis: 1, 1
- Citrate cycle (TCA cycle): 1, 1
- Fatty acid elongation: 1, 8
- Laminarine Metabolism: 1, 1
- Membrane Metabolism: 1, 5
- Cofactor and Prosthetic Group Biosynthesis, Terpenoid backbone biosynthesis: 1, 1
- 1 2 Propanediol Catabolism: 1, 3
- Inositol Metabolism: 1, 2
- Cofactor biosynthesis: Folate biosynthesis: 1, 1
- Other: 1, 0
- NO3 transport: 1, 2
- ORN transport: 1, 1
- Porphyrin and chlorophyll metabolism: 1, 1
- Pyruvate metabolism/TCA Reactions: 1, 1
- Glyoxylate Biosynthesis: 1, 0
- Aromatic Compounds Degradation, Homogentisate pathway: 1, 0
- Phosphonate and phosphate metabolism: 1, 2
- CoA Biosynthesis: 1, 1
- Translation: 1, 2
- Vitamin B6 metabolism: 1, 2
- siderophore biosynthesis: 1, 1
- superoxide radicals degradation: 1, 1
- FUM transport: 1, 1
- Sulfur Cysteine and methionine metabolism: 1, 1
- UREA CYCLE: 1, 1

Biomass reaction Biomass reaction: 0.000223 10-Formyltetrahydrofolate + 0.513689 L-Alanine + 0.000223 S-Adenosyl-L-methionine + 0.295792 L-Arginine + 0.241055 L-Asparagine + 0.241055 L-Aspartate + 54.1248 ATP + 0.005205 Calcium + 0.005205 Chloride + 0.000576 Coenzyme A + 0.0001 Co2+ + 0.133508 CTP + 0.000709 Copper + 0.09158 L-Cysteine + 0.026166 DATP + 0.027017 DCTP + 0.027017 DGTP + 0.026166 DTTP + 0.000223 Flavin adenine dinucleotide oxidized + 0.006715 Fe2+ + 0.007808 Iron (Fe3+) + 0.26316 L-Glutamine + 0.26316 L-Glutamate + 0.612638 Glycine + 0.215096 GTP + 48.6015 H2O + 0.094738 L-Histidine + 0.290529 L-Isoleucine + 0.195193 Potassium + 0.450531 L-Leucine + 0.343161 L-Lysine + 0.153686 L-Methionine + 0.008675 Magnesium + 0.000223 5,10-Methylenetetrahydrofolate + 0.000691 Manganese + 0.0001 Menaquinol 8 + 0.001831 Nicotinamide adenine dinucleotide + 0.000447 Nicotinamide adenine dinucleotide phosphate + 0.185265 L-Phenylalanine + 0.221055 L-Proline + 0.000223 Pyridoxal 5'-phosphate + 0.000223 Riboflavin C17H20N4O6 + 0.215792 L-Serine + 0.004338 Sulfate + 0.000223 5,6,7,8-Tetrahydrofolate + 0.000223 Thiamine diphosphate + 0.253687 L-Threonine + 0.056843 L-Tryptophan + 0.137896 L-Tyrosine + 0.1 Undecaprenyl-diphospho-N-acetylmuramoyl-(N-acetylglucosamine)-L-ala-D-glu-meso-2,6-diaminopimeloyl-D-ala-D-ala + 0.144104 UTP + 0.423162 L-Valine + 0.000341 Zinc => 53.95 ADP + 53.95 H+ + 53.9457 Phosphate + 0.773903 Diphosphate